One subsystem of filtered-Reactions.tbl (DriesClose/Validation-PaRMMoSaHN), a genome-scale metabolic model of an organism or community that the file does not name: 3 reactions and 7 genes.

1. O-acetyl-L-homoserine:methanethiol 3-amino-3-carboxypropyltransferase, EC 2.5.1.49
   MTTL + O-Acetyl-L-homoserine -> H+ + L-Methionine + Acetate  (cytosol)
   Genes: BCPNCO_00570 or BCPNCO_02180 or BCPNCO_02185 or BCPNCO_04915 or BCPNCO_14250
   KEGG R00651; MetaNetX MNXR95634

2. O-acetyl-L-homoserine:hydrogen sulfide S-(3-amino-3-carboxypropyl)transferase, EC 2.5.1.49
   O-Acetyl-L-homoserine + H2S -> Acetate + Homocysteine  (cytosol)
   Genes: BCPNCO_00570 or BCPNCO_02180 or BCPNCO_02185 or BCPNCO_04915 or BCPNCO_14250
   KEGG R01287; MetaNetX MNXR95631

3. O3-acetyl-L-serine:thiosulfate 2-amino-2-carboxyethyltransferase (reducing, L-cysteine-forming), EC 2.5.1.49
   O-Acetyl-L-serine + H2S2O3 + trdrd -> H+ + Acetate + L-Cysteine + Sulfite + trdox  (cytosol)
   Genes: BCPNCO_00570 or BCPNCO_02180 or BCPNCO_02185 or BCPNCO_04915 or BCPNCO_04920 or BCPNCO_11455 or BCPNCO_14250
   KEGG R04859; MetaNetX MNXR95636

Subsystem: S-methyl-5-thio-alpha-D-ribose 1-phosphate degradation II